AGORA2 Escherichia coli DH1: Geraniol degradation
Organism: Escherichia coli DH1
4 reactions and 8 genes.

1. geranyl-diphosphate diphosphate-lyase [(3R)-linalool-forming]
   Geranyl diphosphate + Water <=> (3R)-Linalool + Diphosphate  (cytosol)
   Genes: WP_000424181.1 or ECDH1ME8569_RS04895

2. geranial:NAD+ oxidoreductase
   Water + Nicotinamide adenine dinucleotide + trans-Citral <=> Geranic acid + 2 proton + Nicotinamide adenine dinucleotide - reduced  (cytosol)
   Genes: WP_000799956.1 or ECDH1ME8569_RS17600

3. 3-hydroxy-5-methylhex-4-enoyl-CoA:NAD+ oxidoreductase
   3-Hydroxy-5-methylhex-4-enoyl-CoA + Nicotinamide adenine dinucleotide <=> 5-Methyl-3-oxo-4-hexenoyl-CoA + proton + Nicotinamide adenine dinucleotide - reduced  (cytosol)
   Genes: ECDH1ME8569_RS12080 or ECDH1ME8569_RS19785

4. 3-hydroxy-3-(4-methylpent-3-en-1-yl)glutaryl-CoA acetate-lyase
   3-Hydroxy-3-(4-methylpent-3-en-1-yl)glutaryl-CoA <=> 7-Methyl-3-oxo-6-octenoyl-CoA + Acetate  (cytosol)
   Genes: ECDH1ME8569_RS16540 or WP_000224714.1

Genes: WP_000424181.1, ECDH1ME8569_RS04895, WP_000799956.1, ECDH1ME8569_RS17600, ECDH1ME8569_RS12080, ECDH1ME8569_RS19785, ECDH1ME8569_RS16540, WP_000224714.1